One subsystem of Lactobacillus paracasei NRIC 1917 (Tjmoutinho/Lactobacillus), a genome-scale metabolic model of Lacticaseibacillus paracasei NRIC 1917: 3 reactions and 4 genes.
The model file names no subsystems; reactions are grouped by the subsystem or pathway that their identifiers have in BiGG, VMH, KEGG or MetaCyc, so a group may be only a fragment of its pathway.

reaction | equation | compartment | EC | gene rule | PMID
N-Acetyl-beta-alanine amidohydrolase | H2O + N-Acetyl-beta-alanine ⇌ Acetate + beta-Alanine | cytosol | 3.5.1.21 | 1435039_._3_._peg_._2413 or 1435039_._3_._peg_._2943 | -
3-aminopropanal:NAD+ oxidoreductase | NADH + 2 H+ + beta-Alanine ⇌ H2O + NAD + 3-Aminopropanal | cytosol | 1.2.1.-, 1.2.1.19, 1.2.1.3 | 1435039_._3_._peg_._1962 | -
beta-alanyl-CoA ammonia-lyase (acryloyl-CoA-forming) | beta-Alanyl-CoA ⇌ NH3 + Acrylyl-CoA | cytosol | 4.3.1.6 | 1435039_._3_._peg_._310 | -

Genes: 1435039_._3_._peg_._2413, 1435039_._3_._peg_._2943, 1435039_._3_._peg_._310, 1435039_._3_._peg_._1962

Subsystem: beta-Alanine metabolism